A KEGG organism pathway
Organism: Microbulbifer sp. A4B17 (Prokaryotes > Bacteria > other Gammaproteobacteria > Microbulbifer)
Derived from the reference map by orthology, which does not show that the pathway is active here.

## Reaction sequence 1
1. Pyruvate + Thiamin diphosphate => 2-(alpha-Hydroxyethyl)thiamine diphosphate. Pyruvate + Thiamin diphosphate <=> 2-(alpha-Hydroxyethyl)thiamine diphosphate + CO2 (R00014, EC 1.2.4.1). Catalysed by pyruvate dehydrogenase E1 component: aceE (BTJ40_03800).
2. 2-(alpha-Hydroxyethyl)thiamine diphosphate + Enzyme N6-(lipoyl)lysine <=> [Dihydrolipoyllysine-residue acetyltransferase] S-acetyldihydrolipoyllysine + Thiamin diphosphate (R03270, EC 1.2.4.1). Catalysed by pyruvate dehydrogenase E1 component: aceE.
3. [Dihydrolipoyllysine-residue acetyltransferase] S-acetyldihydrolipoyllysine => Acetyl-CoA + Enzyme N6-(dihydrolipoyl)lysine. Acetyl-CoA + Enzyme N6-(dihydrolipoyl)lysine <=> CoA + [Dihydrolipoyllysine-residue acetyltransferase] S-acetyldihydrolipoyllysine (R02569, EC 2.3.1.12). Catalysed by pyruvate dehydrogenase E2 component (dihydrolipoyllysine-residue acetyltransferase): aceF (BTJ40_03805).
- Alternative to steps 1-3: Pyruvate => Acetyl-CoA. Pyruvate + CoA + NAD+ <=> Acetyl-CoA + CO2 + NADH + H+ (R00209, EC 1.2.1.104). Catalysed by pyruvate dehydrogenase E1 component: aceE; dihydrolipoyl dehydrogenase: lpdA (BTJ40_16710); pyruvate dehydrogenase E2 component (dihydrolipoyllysine-residue acetyltransferase): aceF.
4. Enzyme N6-(dihydrolipoyl)lysine <=> Enzyme N6-(lipoyl)lysine. Enzyme N6-(dihydrolipoyl)lysine + NAD+ <=> Enzyme N6-(lipoyl)lysine + NADH + H+ (R07618, EC 1.8.1.4). Catalysed by dihydrolipoyl dehydrogenase: lpdA.

## Reaction sequence 2
1. Octanoyl-[acp] => [Lipoyl-carrier protein E2]-N6-octanoyl-L-lysine. Octanoyl-[acp] + Lipoyl-carrier protein E2 <=> [Lipoyl-carrier protein E2]-N6-octanoyl-L-lysine + Acyl-carrier protein (R12427, EC 2.3.1.181). Catalysed by lipoyl(octanoyl) transferase: BTJ40_17660.
2. [Lipoyl-carrier protein E2]-N6-octanoyl-L-lysine => Enzyme N6-(dihydrolipoyl)lysine. [Lipoyl-carrier protein E2]-N6-octanoyl-L-lysine + [Fe-S] cluster scaffold protein carrying a [4Fe-4S]2+ cluster + 2 S-Adenosyl-L-methionine + 2 Reduced [2Fe-2S] ferredoxin + 8 H+ <=> Enzyme N6-(dihydrolipoyl)lysine + [Fe-S] cluster scaffold protein + 2 Hydrogen sulfide + 4 Fe2+ + 2 L-Methionine + 2 5'-Deoxyadenosine + 2 Oxidized [2Fe-2S] ferredoxin (R12423, EC 2.8.1.8). Catalysed by lipoyl synthase: lipA (BTJ40_17655).
3. From the substrate of step 1: Octanoyl-[acp] => [Glycine cleavage system H]-N6-octanoyl-L-lysine. Octanoyl-[acp] + Glycine cleavage system H <=> [Glycine cleavage system H]-N6-octanoyl-L-lysine + Acyl-carrier protein (R12428, EC 2.3.1.181). Catalysed by lipoyl(octanoyl) transferase: BTJ40_17660.
4. [Glycine cleavage system H]-N6-octanoyl-L-lysine => Dihydrolipoylprotein. [Glycine cleavage system H]-N6-octanoyl-L-lysine + [Fe-S] cluster scaffold protein carrying a [4Fe-4S]2+ cluster + 2 S-Adenosyl-L-methionine + 2 Reduced [2Fe-2S] ferredoxin + 8 H+ <=> Dihydrolipoylprotein + [Fe-S] cluster scaffold protein + 2 Hydrogen sulfide + 4 Fe2+ + 2 L-Methionine + 2 5'-Deoxyadenosine + 2 Oxidized [2Fe-2S] ferredoxin (R12424, EC 2.8.1.8). Catalysed by lipoyl synthase: lipA.

## Reaction sequence 3
1. Glycine + Lipoylprotein <=> [Protein]-S8-aminomethyldihydrolipoyllysine + CO2 (R03425, EC 1.4.4.2). Catalysed by glycine cleavage system P protein (glycine dehydrogenase): gcvP (BTJ40_04435).
2. [Protein]-S8-aminomethyldihydrolipoyllysine + Tetrahydrofolate <=> Dihydrolipoylprotein + 5,10-Methylenetetrahydrofolate + Ammonia (R04125, EC 2.1.2.10). Catalysed by glycine cleavage system T protein (aminomethyltransferase): gcvT (BTJ40_20225).
3. Dihydrolipoylprotein <=> Lipoylprotein. Dihydrolipoylprotein + NAD+ <=> Lipoylprotein + NADH + H+ (R03815, EC 1.8.1.4). Catalysed by dihydrolipoyl dehydrogenase: lpdA.
4. From the substrate of step 2: Glycine + Tetrahydrofolate => Ammonia + 5,10-Methylenetetrahydrofolate. Glycine + Tetrahydrofolate + NAD+ <=> 5,10-Methylenetetrahydrofolate + Ammonia + CO2 + NADH + H+ (R01221, EC 1.4.1.27). Catalysed by glycine cleavage system P protein (glycine dehydrogenase): gcvP; dihydrolipoyl dehydrogenase: lpdA; glycine cleavage system T protein (aminomethyltransferase): gcvT; glycine cleavage system H protein: gcvH (BTJ40_20220).

## Further reactions
- Links Enzyme N6-(dihydrolipoyl)lysine + 2-Methylpropanoyl-CoA and [Dihydrolipoyllysine-residue (2-methylpropanoyl)transferase] S-(2-methylpropanoyl)dihydrolipoyllysine. 2-Methylpropanoyl-CoA + Enzyme N6-(dihydrolipoyl)lysine <=> CoA + [Dihydrolipoyllysine-residue (2-methylpropanoyl)transferase] S-(2-methylpropanoyl)dihydrolipoyllysine (R02662, EC 2.3.1.168). Catalysed by 2-oxoisovalerate dehydrogenase E2 component (dihydrolipoyl transacylase): BTJ40_21910.
- Links Enzyme N6-(dihydrolipoyl)lysine + (S)-2-Methylbutanoyl-CoA and [Dihydrolipoyllysine-residue (2-methylpropanoyl)transferase] S-(2-methylbutanoyl)dihydrolipoyllysine. (S)-2-Methylbutanoyl-CoA + Enzyme N6-(dihydrolipoyl)lysine <=> CoA + [Dihydrolipoyllysine-residue (2-methylpropanoyl)transferase] S-(2-methylbutanoyl)dihydrolipoyllysine (R03174, EC 2.3.1.168). Catalysed by 2-oxoisovalerate dehydrogenase E2 component (dihydrolipoyl transacylase): BTJ40_21910.
- Links Enzyme N6-(dihydrolipoyl)lysine + 3-Methylbutanoyl-CoA and [Dihydrolipoyllysine-residue (2-methylpropanoyl)transferase] S-(3-methylbutanoyl)dihydrolipoyllysine. 3-Methylbutanoyl-CoA + Enzyme N6-(dihydrolipoyl)lysine <=> CoA + [Dihydrolipoyllysine-residue (2-methylpropanoyl)transferase] S-(3-methylbutanoyl)dihydrolipoyllysine (R04097, EC 2.3.1.168). Catalysed by 2-oxoisovalerate dehydrogenase E2 component (dihydrolipoyl transacylase): BTJ40_21910.
- 2-Oxoglutarate + Thiamin diphosphate => 3-Carboxy-1-hydroxypropyl-ThPP. 2-Oxoglutarate + Thiamin diphosphate <=> 3-Carboxy-1-hydroxypropyl-ThPP + CO2 (R00621, EC 1.2.4.2). Catalysed by 2-oxoglutarate dehydrogenase E1 component: BTJ40_16720.
- 3-Carboxy-1-hydroxypropyl-ThPP + Enzyme N6-(lipoyl)lysine <=> [Dihydrolipoyllysine-residue succinyltransferase] S-succinyldihydrolipoyllysine + Thiamin diphosphate (R03316, EC 1.2.4.2). Catalysed by 2-oxoglutarate dehydrogenase E1 component: BTJ40_16720.
- Links Thiamin diphosphate + 3-Methyl-2-oxobutanoic acid and 2-Methyl-1-hydroxypropyl-ThPP. 3-Methyl-2-oxobutanoic acid + Thiamin diphosphate <=> 2-Methyl-1-hydroxypropyl-ThPP + CO2 (R07599, EC 1.2.4.4). Catalysed by 2-oxoisovalerate dehydrogenase E1 component subunit alpha: pdhA (BTJ40_21920); 2-oxoisovalerate dehydrogenase E1 component subunit beta: BTJ40_21915.
- Links 2-Methyl-1-hydroxypropyl-ThPP + Enzyme N6-(lipoyl)lysine and Thiamin diphosphate + [Dihydrolipoyllysine-residue (2-methylpropanoyl)transferase] S-(2-methylpropanoyl)dihydrolipoyllysine. 2-Methyl-1-hydroxypropyl-ThPP + Enzyme N6-(lipoyl)lysine <=> [Dihydrolipoyllysine-residue (2-methylpropanoyl)transferase] S-(2-methylpropanoyl)dihydrolipoyllysine + Thiamin diphosphate (R07600, EC 1.2.4.4). Catalysed by 2-oxoisovalerate dehydrogenase E1 component subunit alpha: pdhA; 2-oxoisovalerate dehydrogenase E1 component subunit beta: BTJ40_21915.
- Links Thiamin diphosphate + 4-Methyl-2-oxopentanoate and 3-Methyl-1-hydroxybutyl-ThPP. 4-Methyl-2-oxopentanoate + Thiamin diphosphate <=> 3-Methyl-1-hydroxybutyl-ThPP + CO2 (R07601, EC 1.2.4.4). Catalysed by 2-oxoisovalerate dehydrogenase E1 component subunit alpha: pdhA; 2-oxoisovalerate dehydrogenase E1 component subunit beta: BTJ40_21915.
- Links 3-Methyl-1-hydroxybutyl-ThPP + Enzyme N6-(lipoyl)lysine and Thiamin diphosphate + [Dihydrolipoyllysine-residue (2-methylpropanoyl)transferase] S-(3-methylbutanoyl)dihydrolipoyllysine. 3-Methyl-1-hydroxybutyl-ThPP + Enzyme N6-(lipoyl)lysine <=> [Dihydrolipoyllysine-residue (2-methylpropanoyl)transferase] S-(3-methylbutanoyl)dihydrolipoyllysine + Thiamin diphosphate (R07602, EC 1.2.4.4). Catalysed by 2-oxoisovalerate dehydrogenase E1 component subunit alpha: pdhA; 2-oxoisovalerate dehydrogenase E1 component subunit beta: BTJ40_21915.
- Links Thiamin diphosphate + (S)-3-Methyl-2-oxopentanoic acid and 2-Methyl-1-hydroxybutyl-ThPP. (S)-3-Methyl-2-oxopentanoic acid + Thiamin diphosphate <=> 2-Methyl-1-hydroxybutyl-ThPP + CO2 (R07603, EC 1.2.4.4). Catalysed by 2-oxoisovalerate dehydrogenase E1 component subunit alpha: pdhA; 2-oxoisovalerate dehydrogenase E1 component subunit beta: BTJ40_21915.
- Links 2-Methyl-1-hydroxybutyl-ThPP + Enzyme N6-(lipoyl)lysine and Thiamin diphosphate + [Dihydrolipoyllysine-residue (2-methylpropanoyl)transferase] S-(2-methylbutanoyl)dihydrolipoyllysine. 2-Methyl-1-hydroxybutyl-ThPP + Enzyme N6-(lipoyl)lysine <=> [Dihydrolipoyllysine-residue (2-methylpropanoyl)transferase] S-(2-methylbutanoyl)dihydrolipoyllysine + Thiamin diphosphate (R07604, EC 1.2.4.4). Catalysed by 2-oxoisovalerate dehydrogenase E1 component subunit alpha: pdhA; 2-oxoisovalerate dehydrogenase E1 component subunit beta: BTJ40_21915.
- [Dihydrolipoyllysine-residue succinyltransferase] S-glutaryldihydrolipoyllysine => Enzyme N6-(dihydrolipoyl)lysine + Glutaryl-CoA. Glutaryl-CoA + Enzyme N6-(dihydrolipoyl)lysine <=> CoA + [Dihydrolipoyllysine-residue succinyltransferase] S-glutaryldihydrolipoyllysine (R02571, EC 2.3.1.61). Catalysed by 2-oxoglutarate dehydrogenase E2 component (dihydrolipoamide succinyltransferase): BTJ40_16715.
- [Dihydrolipoyllysine-residue succinyltransferase] S-succinyldihydrolipoyllysine => Succinyl-CoA + Enzyme N6-(dihydrolipoyl)lysine. Succinyl-CoA + Enzyme N6-(dihydrolipoyl)lysine <=> CoA + [Dihydrolipoyllysine-residue succinyltransferase] S-succinyldihydrolipoyllysine (R02570, EC 2.3.1.61). Catalysed by 2-oxoglutarate dehydrogenase E2 component (dihydrolipoamide succinyltransferase): BTJ40_16715.

The pathway described above: Lipoic acid metabolism - Microbulbifer sp. A4B17
KEGG pathway mii00785
Class: Metabolism > Metabolism of cofactors and vitamins

## Modules complete in this genome
- Glycine cleavage system (M00621)
- Pyruvate oxidation, pyruvate => acetyl-CoA (M00307)
- Lipoic acid biosynthesis, plants and bacteria, octanoyl-ACP => dihydrolipoyl-E2/H (M00881)
